Reactions with no subsystem in an organism or community that the file does not name (part 2 of 4)
Subsystem of iVnat (biosustain/iVnat), a genome-scale metabolic model of an organism or community that the file does not name. It holds 479 reactions and 492 genes.

115. 1-hexadecanoyl-sn-glycerol 3-phosphate O-acyltransferase (n-C16:0) (rxn08086_c0), EC 2.3.1.51
   Palmitoyl_ACP + H plus + 1 hexadecanoyl sn glycerol 3 phosphate -> 1 2 dihexadecanoyl sn glycerol 3 phosphate + ACP  (cytosol_0)
   Genes: PN96_RS08990 or PN96_RS00560_CDS_1 or PN96_RS00560 or PN96_RS18115

116. diacylglycerol kinase (n-C16:0) (rxn08297_c0), EC 2.7.1.107
   1 2 Diacyl sn glycerol dihexadecanoyl + ATP <-> 1 2 dihexadecanoyl sn glycerol 3 phosphate + ADP  (cytosol_0)
   Genes: PN96_RS12560_CDS_1 or PN96_RS18075_CDS_1 or PN96_RS18075 or PN96_RS12560

117. CDP-diacylglycerol synthetase (n-C16:0) (rxn08309_c0), EC 2.7.7.41
   1 2 dihexadecanoyl sn glycerol 3 phosphate + CTP <-> PPi + H plus + CDP 1 2 dihexadecanoylglycerol  (cytosol_0)
   Genes: PN96_RS02325

118. Lysophospholipase L1 (2-acylglycerophosphoglycerol, n-C18:0) (periplasm) (rxn08815_c0), EC 3.1.1.5
   1 Acyl sn glycero 3 phosphoglycerol octadecanoyl + H2O <-> H plus + ocdca + Glycerophosphoglycerol  (cytosol_0)
   Genes: PN96_RS14115 or PN96_RS14115_CDS_1

119. 1,4-Lactone hydroxyacylhydrolase (rxn06461_c0), EC 3.1.1.25
   H2O + 1 4 Lactone <-> H plus + 4_Hydroxyacid  (cytosol_0)
   Genes: PN96_RS09875_CDS_1 or PN96_RS18380_CDS_1

120. Ferrocytochrome-c:oxygen oxidoreductase (rxn00058_c0), EC 1.7.2.1, 1.9.3.1
   4 H plus + O2 + 4 Cytochrome c2 plus <-> 2 H2O + 4 Cytochrome c3 plus  (cytosol_0)
   Genes: PN96_RS22955 or PN96_RS05830 or PN96_RS22950 or PN96_RS05825 or PN96_RS05820 or PN96_RS05815 or PN96_RS22940

121. Ferrocytochrome-c:hydrogen-peroxide oxidoreductase (rxn00014_c0), EC 1.11.1.5
   2 H plus + H2O2 + 2 Cytochrome c2 plus <-> 2 H2O + 2 Cytochrome c3 plus  (cytosol_0)
   Genes: PN96_RS08185

122. Lysophospholipase L2 (2-acylglycerophosphotidate, n-C16:1) (rxn08821_c0), EC 3.1.1.5
   H2O + 2 hexadec 9 enoyl sn glycerol 3 phosphate <-> 2 H plus + Glycerol 3 phosphate + hexadecenoate  (cytosol_0)
   Genes: PN96_RS14115_CDS_1 or PN96_RS14115

123. formaldehyde:NAD+ oxidoreductase (mycothiol-formylating) (rxn03618_c0), EC 1.2.1.-, 1.2.1.66
   Formaldehyde + Mycothiol + NAD <-> NADH + S_Formylmycothiol + H plus  (cytosol_0)
   Genes: PN96_RS03220_CDS_1 or PN96_RS02955_CDS_1 or PN96_RS02955 or PN96_RS03220

124. Phosphatidylserine decarboxylase (n-C12:0) (rxn09197_c0), EC 4.1.1.65
   2 H plus + phosphatidylserine_didodecanoyl <-> CO2 + phosphatidylethanolamine_didodecanoyl  (cytosol_0)
   Genes: PN96_RS14650_CDS_1 or PN96_RS14650

125. Secondary_alcohol:NAD+ oxidoreductase (rxn05872_c0), EC 1.1.1.1
   Secondary_alcohol + NAD <-> NADH + H plus + Ketone  (cytosol_0)
   Genes: PN96_RS04850_CDS_1 or PN96_RS04800 or PN96_RS22450 or PN96_RS17945_CDS_1 or PN96_RS04850 or PN96_RS22700 or PN96_RS22700_CDS_1 or PN96_RS07500_CDS_1 or PN96_RS22825 or PN96_RS03235

126. acyl-CoA dehydrogenase (tetradecanoyl-CoA) (rxn10014_c0)
   NADH + H plus + 2E Tetradecenoyl CoA -> Myristoyl_CoA + NAD  (cytosol_0)
   Genes: PN96_RS07520

127. Lysophospholipase L1 (2-acylglycerophosphoethanolamine, n-C14:0) (periplasm) (rxn08804_c0), EC 3.1.1.5
   H2O + 1 Acyl sn glycero 3 phosphoethanolamine tetradecanoyl <-> H plus + Myristic_acid + Glycerophosphoethanolamine  (cytosol_0)
   Genes: PN96_RS14115 or PN96_RS14115_CDS_1

128. 14-methyl-3-oxo-pentadecanoyl-ACP:NADP+ oxidoreductase (rxn05430_c0), EC 1.1.1.0
   H plus + NADPH + 14 methyl 3 oxo pentadecanoyl ACP <-> NADP + 14 methyl 3 hydroxy pentadecanoyl ACP  (cytosol_0)
   Genes: PN96_RS17995 or PN96_RS20300 or PN96_RS18520 or PN96_RS22010 or PN96_RS03555

129. anteisopentadecanoyl-phosphatidylserine decarboxylase (rxn10236_c0), EC 4.1.1.65
   Dianteisopentadecanoylphosphatidylserine + 2 H plus <-> CO2 + Dianteisopentadecanoylphosphatidylethanolamine  (cytosol_0)
   Genes: PN96_RS14650 or PN96_RS14650_CDS_1

130. O carbamoyl L serine ammonia lyase decarboxylating pyruvate forming (rxn00158_c0), EC 4.3.1.13
   H plus + H2O + O Carbamoyl L serine <-> CO2 + 2 NH3 + Pyruvate  (cytosol_0)
   Genes: PN96_RS17365_CDS_1 or PN96_RS04280_CDS_1 or PN96_RS22460_CDS_1

131. D-Amino acid dehydrogenase (rxn08291_c0), EC 1.4.99.1
   D_Alanine + H plus + H2O + FAD <-> NH3 + Pyruvate + FADH2  (cytosol_0)
   Genes: PN96_RS10525_CDS_1 or PN96_RS10525

132. 2-Acetolactate pyruvate-lyase (carboxylating) (rxn02185_c0), EC 2.2.1.6
   TPP + ALCTT <-> 2 Hydroxyethyl ThPP + Pyruvate  (cytosol_0)
   Genes: (PN96_RS13645 or PN96_RS11715 or PN96_RS11715_CDS_1) and (PN96_RS13650 or PN96_RS11720)

133. (S)-2-Aceto-2-hydroxybutanoate pyruvate-lyase (carboxylating) (rxn03194_c0), EC 2.2.1.6
   2_Oxobutyrate + 2 Hydroxyethyl ThPP <-> 2 Aceto 2 hydroxybutanoate + TPP  (cytosol_0)
   Genes: (PN96_RS11715 or PN96_RS11715_CDS_1 or PN96_RS13645) and (PN96_RS11720 or PN96_RS13650)

134. alpha,beta-Dihydroxyethyl-TPP:formaldehyde glycolaldehydetransferase (rxn04677_c0), EC 2.2.1.3
   2 1 2 Dihydroxyethyl TPP + Formaldehyde <-> TPP + Glycerone  (cytosol_0)
   Genes: PN96_RS10220_CDS_1

135. D xylulose 5 phosphate thiamin diphosphate glycolaldehydetransferase (rxn04676_c0), EC 2.2.1.1, 2.2.1.3
   D Xylulose5 phosphate + TPP <-> 2 1 2 Dihydroxyethyl TPP + Glyceraldehyde3_phosphate  (cytosol_0)
   Genes: PN96_RS10220_CDS_1

136. 6-methyl-3-oxo-octanoyl-ACP:NADP+ oxidoreductase (rxn05364_c0), EC 1.1.1.0
   6 methyl 3 oxo octanoyl ACP + H plus + NADPH <-> 6 methyl 3 hydroxy octanoyl ACP + NADP  (cytosol_0)
   Genes: PN96_RS18520 or PN96_RS03555 or PN96_RS22010 or PN96_RS17995 or PN96_RS20300

137. 6-methyl-3-hydroxy-octanoyl-ACP hydro-lyase (rxn05365_c0), EC 4.2.1.0
   6 methyl 3 hydroxy octanoyl ACP -> H2O + 6 methyl trans oct 2 enoyl ACP  (cytosol_0)
   Genes: unknown gene

138. 6-methyl-trans-oct-2-enoyl-ACP:NAD+ oxidoreductase (A-specific) (rxn05434_c0), EC 1.3.1.0
   NADH + H plus + 6 methyl trans oct 2 enoyl ACP -> 6 methyl octanoyl ACP + NAD  (cytosol_0)
   Genes: unknown gene

139. 6-methyl-octanoyl-ACP:malonyl-[acyl-carrier-protein] C-acyltransferase (decarboxylating) (rxn05367_c0), EC 2.3.1.0
   Malonyl acyl carrierprotein + 6 methyl octanoyl ACP -> 8 methyl 3 oxo decanoyl ACP + CO2 + ACP  (cytosol_0)
   Genes: PN96_RS03565 and (PN96_RS20655 or PN96_RS03545)

140. 8-methyl-3-oxo-decanoyl-ACP:NADP+ oxidoreductase (rxn05368_c0), EC 1.1.1.0
   8 methyl 3 oxo decanoyl ACP + H plus + NADPH <-> 8 methyl 3 hydroxy decanoyl ACP + NADP  (cytosol_0)
   Genes: PN96_RS17995 or PN96_RS20300 or PN96_RS18520 or PN96_RS22010 or PN96_RS03555

141. 8-methyl-3-hydroxy-decanoyl-ACP hydro-lyase (rxn05369_c0), EC 4.2.1.0
   8 methyl 3 hydroxy decanoyl ACP -> H2O + 8 methyl trans dec 2 enoyl ACP  (cytosol_0)
   Genes: unknown gene

142. 8-methyl-trans-dec-2-enoyl-ACP:NAD+ oxidoreductase (A-specific) (rxn05435_c0), EC 1.3.1.0
   NADH + H plus + 8 methyl trans dec 2 enoyl ACP -> 8 methyl decanoyl ACP + NAD  (cytosol_0)
   Genes: unknown gene

143. 8-methyl-decanoyl-ACP:malonyl-[acyl-carrier-protein] C-acyltransferase (decarboxylating) (rxn05371_c0), EC 2.3.1.0
   Malonyl acyl carrierprotein + 8 methyl decanoyl ACP -> CO2 + ACP + 10 methyl 3 oxo dodecanoyl ACP  (cytosol_0)
   Genes: PN96_RS03565 and (PN96_RS03545 or PN96_RS20655)

144. 12-methyl-tridecanoyl-ACP:[acyl-carrier-protein] transferase (rxn05455_c0), EC 2.3.1.0
   CoA + 2 H plus + 12 methyl tridecanoyl ACP <-> fa1coa + ACP  (cytosol_0)
   Genes: PN96_RS08105 or PN96_RS03550

145. isotetradecanoyl-1-acylglycerol-3-phosphate O-acyltransferase (rxn10216_c0), EC 2.3.1.51
   fa1coa + 1 isotetradecanoyl sn glycerol 3 phosphate -> CoA + H plus + 1 2 diisotetradecanoyl sn glycerol 3 phosphate  (cytosol_0)
   Genes: PN96_RS00560 or PN96_RS18115 or PN96_RS08990 or PN96_RS00560_CDS_1

146. Phosphatidylserine decarboxylase (n-C16:1) (rxn09201_c0), EC 4.1.1.65
   2 H plus + phosphatidylserine dihexadec 9 enoyl <-> CO2 + phosphatidylethanolamine dihexadec 9enoyl  (cytosol_0)
   Genes: PN96_RS14650_CDS_1 or PN96_RS14650

147. Lysophospholipase L2 (2-acylglycerophosphoglycerol, n-C18:0) (rxn08850_c0), EC 3.1.1.5
   2 Acyl sn glycero 3 phosphoglycerol octadecanoyl + H2O <-> H plus + ocdca + Glycerophosphoglycerol  (cytosol_0)
   Genes: PN96_RS14115 or PN96_RS14115_CDS_1

148. aldehyde dehydrogenase (glyoxylate, NAD) (rxn05734_c0)
   H2O + Glyoxalate + NAD <-> NADH + 2 H plus + Oxalate  (cytosol_0)
   Genes: PN96_RS05385_CDS_1 or PN96_RS19845_CDS_1 or PN96_RS14135_CDS_1 or PN96_RS05385 or PN96_RS08745 or PN96_RS15295 or PN96_RS05075_CDS_1 or PN96_RS15295_CDS_1 or PN96_RS08745_CDS_1 or PN96_RS19845

149. ATP:anthranilate N-adenylyltransferase (rxn00721_c0), EC 2.7.7.55
   Anthranilate + ATP <-> PPi + H plus + N_Adenylylanthranilate  (cytosol_0)
   Genes: PN96_RS02290

150. Lysophospholipase L1 (2-acylglycerophosphoglycerol, n-C14:1) (periplasm) (rxn08812_c0), EC 3.1.1.5
   1 Acyl sn glycero 3 phosphoglycerol tetradec 7 enoyl + H2O <-> H plus + Glycerophosphoglycerol + tetradecenoate  (cytosol_0)
   Genes: PN96_RS14115_CDS_1 or PN96_RS14115

151. D-Mannitol-1-phosphate:NAD+ 5-oxidoreductase (rxn00546_c0), EC 1.1.1.17
   NAD + D mannitol 1 phosphate <-> NADH + D fructose 6 phosphate + H plus  (cytosol_0)
   Genes: (PN96_RS11675 or PN96_RS11675_CDS_1) or (PN96_RS11675_CDS_1 or PN96_RS11675)

152. ATP:D-fructose 6-phosphotransferase (rxn00547_c0), EC 2.7.1.1, 2.7.1.4
   D_Fructose + ATP <-> D fructose 6 phosphate + H plus + ADP  (cytosol_0)
   Genes: PN96_RS07245

153. D glucose 6 phosphate aldose ketose isomerase (rxn00558_c0), EC 5.3.1.9
   D glucose 6 phosphate <-> D fructose 6 phosphate  (cytosol_0)
   Genes: PN96_RS15130 or PN96_RS15130_CDS_1

154. beta D fructose 2 6 bisphosphate 2 phosphohydrolase (rxn00550_c0), EC 3.1.3.46
   H2O + D Fructose 2 6 bisphosphate <-> D fructose 6 phosphate + 2 H plus + Phosphate  (cytosol_0)
   Genes: PN96_RS09825 or PN96_RS07630 or PN96_RS21040

155. 1-tetradec-7-enoyl-sn-glycerol 3-phosphate O-acyltransferase (n-C14:1) (rxn08085_c0), EC 2.3.1.51
   Tetradecenoyl_ACP + H plus + 1 tetradec 7 enoyl sn glycerol 3 phosphate -> 1 2 ditetradec 7 enoyl sn glycerol 3 phosphate + ACP  (cytosol_0)
   Genes: PN96_RS08990 or PN96_RS00560_CDS_1 or PN96_RS00560 or PN96_RS18115

156. diacylglycerol kinase (n-C14:1) (rxn08296_c0), EC 2.7.1.107
   1 2 Diacyl sn glycerol ditetradec 7 enoyl + ATP <-> ADP + 1 2 ditetradec 7 enoyl sn glycerol 3 phosphate  (cytosol_0)
   Genes: PN96_RS12560 or PN96_RS18075 or PN96_RS18075_CDS_1 or PN96_RS12560_CDS_1

157. 15-methyl-hexa-decanoyl-ACP:[acyl-carrier-protein] transferase (rxn05454_c0), EC 2.3.1.0
   CoA + 2 H plus + 15 methyl hexa decanoyl ACP <-> fa11coa + ACP  (cytosol_0)
   Genes: PN96_RS03550 or PN96_RS08105

158. isoheptadecanoyl-glycerol-3-phosphate O-acyltransferase (rxn10205_c0), EC 2.3.1.15
   fa11coa + Glycerol 3 phosphate -> CoA + 1 isoheptadecanoyl sn glycerol 3 phosphate  (cytosol_0)
   Genes: PN96_RS14235 or (PN96_RS11590 and PN96_RS03540)

159. isoheptadecanoyl-1-acylglycerol-3-phosphate O-acyltransferase (rxn10214_c0), EC 2.3.1.51
   fa11coa + 1 isoheptadecanoyl sn glycerol 3 phosphate -> CoA + H plus + 1 2 diisoheptadecanoyl sn glycerol 3 phosphate  (cytosol_0)
   Genes: PN96_RS18115 or PN96_RS00560 or PN96_RS08990 or PN96_RS00560_CDS_1

160. CDP-diacylglycerol synthetase (n-C16:1) (rxn08310_c0), EC 2.7.7.41
   CTP + 1 2 dihexadec 9 enoyl sn glycerol 3 phosphate <-> PPi + H plus + CDP 1 2 dihexadec 9 enoylglycerol  (cytosol_0)
   Genes: PN96_RS02325

161. anteisopentadecanoyl-phosphatidate cytidylyltransferase (rxn10224_c0), EC 2.7.7.41
   CTP + 1 2 dianteisopentadecanoyl sn glycerol 3 phosphate <-> PPi + H plus + CDP 1 2 dianteisopentadecanoylglycerol  (cytosol_0)
   Genes: PN96_RS02325

162. 12-methyl-3-oxo-tetra-decanoyl-ACP:NADP+ oxidoreductase (rxn05376_c0), EC 1.1.1.0
   H plus + NADPH + 12 methyl 3 oxo tetra decanoyl ACP <-> NADP + 12 methyl 3 hydroxy tetra decanoyl ACP  (cytosol_0)
   Genes: PN96_RS17995 or PN96_RS20300 or PN96_RS18520 or PN96_RS03555 or PN96_RS22010

163. 12-methyl-3-hydroxy-tetra-decanoyl-ACP hydro-lyase (rxn05377_c0), EC 4.2.1.0
   12 methyl 3 hydroxy tetra decanoyl ACP -> H2O + 12 methyl trans tetra dec 2 enoyl ACP  (cytosol_0)
   Genes: unknown gene

164. 12-methyl-trans-tetra-dec-2-enoyl-ACP:NAD+ oxidoreductase (A-specific) (rxn05437_c0), EC 1.3.1.0
   NADH + H plus + 12 methyl trans tetra dec 2 enoyl ACP -> 12 methyl tetra decanoyl ACP + NAD  (cytosol_0)
   Genes: unknown gene

165. 12-methyl-tetra-decanoyl-ACP:malonyl-[acyl-carrier-protein] C-acyltransferase (decarboxylating) (rxn05379_c0), EC 2.3.1.0
   Malonyl acyl carrierprotein + 12 methyl tetra decanoyl ACP -> CO2 + ACP + 14 methyl 3 oxo hexa decanoyl ACP  (cytosol_0)
   Genes: (PN96_RS20655 or PN96_RS03545) and PN96_RS03565

166. 14-methyl-pentadecanoyl-ACP:[acyl-carrier-protein] transferase (rxn05456_c0), EC 2.3.1.0
   CoA + 2 H plus + 14 methyl pentadecanoyl ACP <-> fa6coa + ACP  (cytosol_0)
   Genes: PN96_RS03550 or PN96_RS08105

167. isohexadecanoyl-1-acylglycerol-3-phosphate O-acyltransferase (rxn10219_c0), EC 2.3.1.51
   fa6coa + 1 isohexadecanoyl sn glycerol 3 phosphate -> CoA + H plus + 1 2 diisohexadecanoyl sn glycerol 3 phosphate  (cytosol_0)
   Genes: PN96_RS08990 or PN96_RS00560_CDS_1 or PN96_RS18115 or PN96_RS00560

168. [Acetyl-CoA carboxylase] phosphate phosphohydrolase (rxn06356_c0), EC 3.1.3.44
   H2O + Acetyl CoA carboxylase phosphate <-> H plus + Acetyl CoA carboxylase + Phosphate  (cytosol_0)
   Genes: PN96_RS19765_CDS_1

169. 14-methyl-3-oxo-hexa-decanoyl-ACP:NADP+ oxidoreductase (rxn05380_c0), EC 1.1.1.0
   H plus + NADPH + 14 methyl 3 oxo hexa decanoyl ACP <-> NADP + 14 methyl 3 hydroxy hexa decanoyl ACP  (cytosol_0)
   Genes: PN96_RS17995 or PN96_RS20300 or PN96_RS18520 or PN96_RS03555 or PN96_RS22010

170. 14-methyl-3-hydroxy-hexa-decanoyl-ACP hydro-lyase (rxn05381_c0), EC 4.2.1.0
   14 methyl 3 hydroxy hexa decanoyl ACP -> H2O + 14 methyl trans hexa dec 2 enoyl ACP  (cytosol_0)
   Genes: unknown gene

171. 14-methyl-trans-hexa-dec-2-enoyl-ACP:NAD+ oxidoreductase (A-specific) (rxn05438_c0), EC 1.3.1.0
   NADH + H plus + 14 methyl trans hexa dec 2 enoyl ACP -> 14 methyl hexa decanoyl ACP + NAD  (cytosol_0)
   Genes: unknown gene

172. acyl-CoA dehydrogenase (hexadecanoyl-CoA) (rxn05732_c0)
   NADH + H plus + 2E Hexadecenoyl CoA -> Palmitoyl_CoA + NAD  (cytosol_0)
   Genes: PN96_RS07520

173. glycerol 3 phosphate acyl coa acyltransferase 16 0 (rxn10202_c0), EC 2.3.1.15
   H plus + Glycerol 3 phosphate + Palmitoyl_CoA -> CoA + 1 hexadecanoyl sn glycerol 3 phosphate  (cytosol_0)
   Genes: PN96_RS14235 or (PN96_RS11590 and PN96_RS03540)

174. palmitoyl-1-acylglycerol-3-phosphate O-acyltransferase (rxn10211_c0), EC 2.3.1.51
   Palmitoyl_CoA + 1 hexadecanoyl sn glycerol 3 phosphate -> CoA + 1 2 dihexadecanoyl sn glycerol 3 phosphate  (cytosol_0)
   Genes: PN96_RS08990 or PN96_RS00560_CDS_1 or PN96_RS18115 or PN96_RS00560

175. acyl-CoA dehydrogenase (decanoyl-CoA) (rxn10012_c0)
   NADH + H plus + 2E Decenoyl CoA -> Decanoyl_CoA + NAD  (cytosol_0)
   Genes: PN96_RS07520

176. Lysophospholipase L2 (2-acylglycerophosphoglycerol, n-C14:0) (rxn08846_c0), EC 3.1.1.5
   2 Acyl sn glycero 3 phosphoglycerol tetradecanoyl + H2O <-> H plus + Myristic_acid + Glycerophosphoglycerol  (cytosol_0)
   Genes: PN96_RS14115 or PN96_RS14115_CDS_1

177. 11-methyl-3-oxo-dodecanoyl-ACP:NADP+ oxidoreductase (rxn05397_c0), EC 1.1.1.0
   H plus + NADPH + 11 methyl 3 oxo dodecanoyl ACP <-> NADP + 11 methyl 3 hydroxy dodecanoyl ACP  (cytosol_0)
   Genes: PN96_RS20300 or PN96_RS17995 or PN96_RS03555 or PN96_RS22010 or PN96_RS18520

178. 11-methyl-3-hydroxy-dodecanoyl-ACP hydro-lyase (rxn05398_c0), EC 4.2.1.0
   11 methyl 3 hydroxy dodecanoyl ACP -> H2O + 11 methyl trans dodec 2 enoyl ACP  (cytosol_0)
   Genes: unknown gene

179. 11-methyl-trans-dodec-2-enoyl-ACP:NAD+ oxidoreductase (A-specific) (rxn05442_c0), EC 1.3.1.0
   NADH + H plus + 11 methyl trans dodec 2 enoyl ACP -> 11 methyl dodecanoyl ACP + NAD  (cytosol_0)
   Genes: unknown gene

180. 11-methyl-dodecanoyl-ACP:malonyl-[acyl-carrier-protein] C-acyltransferase (decarboxylating) (rxn05400_c0), EC 2.3.1.0
   Malonyl acyl carrierprotein + 11 methyl dodecanoyl ACP -> CO2 + ACP + 13 methyl 3 oxo tetra decanoyl ACP  (cytosol_0)
   Genes: PN96_RS03565 and (PN96_RS20655 or PN96_RS03545)

181. 3-methylbutanoyl-CoA:[acyl-carrier-protein] transferase (rxn05383_c0), EC 2.3.1.0
   Isovaleryl_CoA + ACP <-> isovaleryl_ACP + CoA + H plus  (cytosol_0)
   Genes: PN96_RS03550 or PN96_RS08105

182. 3-methylbutanoyl-ACP:malonyl-[acyl-carrier-protein] C-acyltransferase (decarboxylating) (rxn05384_c0), EC 2.3.1.0
   isovaleryl_ACP + Malonyl acyl carrierprotein -> 5 methyl 3 oxo hexanoyl ACP + CO2 + ACP  (cytosol_0)
   Genes: (PN96_RS20655 or PN96_RS03545) and PN96_RS03565

183. isopentadecanoyl-phosphatidylserine decarboxylase (rxn10235_c0), EC 4.1.1.65
   Diisopentadecanoylphosphatidylserine + 2 H plus <-> CO2 + Diisopentadecanoylphosphatidylethanolamine  (cytosol_0)
   Genes: PN96_RS14650_CDS_1 or PN96_RS14650

184. 15-methyl-3-oxo-hexa-decanoyl-ACP:NADP+ oxidoreductase (rxn05405_c0), EC 1.1.1.0
   H plus + NADPH + 15 methyl 3 oxo hexa decanoyl ACP <-> NADP + 15 methyl 3 hydroxy hexa decanoyl ACP  (cytosol_0)
   Genes: PN96_RS03555 or PN96_RS22010 or PN96_RS18520 or PN96_RS20300 or PN96_RS17995

185. 15-methyl-3-hydroxy-hexa-decanoyl-ACP hydro-lyase (rxn05406_c0), EC 4.2.1.0
   15 methyl 3 hydroxy hexa decanoyl ACP -> H2O + 15 methyl trans hexa dec 2 enoyl ACP  (cytosol_0)
   Genes: unknown gene

186. 15-methyl-trans-hexa-dec-2-enoyl-ACP:NAD+ oxidoreductase (A-specific) (rxn05444_c0), EC 1.3.1.0
   NADH + H plus + 15 methyl trans hexa dec 2 enoyl ACP -> 15 methyl hexa decanoyl ACP + NAD  (cytosol_0)
   Genes: unknown gene

187. Lysophospholipase L1 (2-acylglycerophosphoethanolamine, n-C12:0) (periplasm) (rxn08803_c0), EC 3.1.1.5
   1 Acyl sn glycero 3 phosphoethanolamine dodecanoyl + H2O <-> H plus + Glycerophosphoethanolamine + ddca  (cytosol_0)
   Genes: PN96_RS14115 or PN96_RS14115_CDS_1

188. Glycerophosphodiester glycerophosphohydrolase (rxn00622_c0), EC 3.1.4.46
   Glycerophosphodiester + H2O <-> H plus + Glycerol 3 phosphate + Alcohol  (cytosol_0)
   Genes: PN96_RS01995_CDS_1 or PN96_RS17010_CDS_1

189. O-Acylcarnitine acylhydrolase (rxn06062_c0), EC 3.1.1.28
   O_Acylcarnitine + H2O <-> Carnitine + H plus + Carboxylic_acid  (cytosol_0)
   Genes: PN96_RS05365_CDS_1

190. 1-octadec-7-enoyl-sn-glycerol 3-phosphate O-acyltransferase (n-C18:1) (rxn08089_c0), EC 2.3.1.51
   H plus + Octadecenoyl_ACP + 1 octadec 11 enoyl sn glycerol 3 phosphate -> 1 2 dioctadec 11 enoyl sn glycerol 3 phosphate + ACP  (cytosol_0)
   Genes: PN96_RS00560_CDS_1 or PN96_RS08990 or PN96_RS18115 or PN96_RS00560

191. diacylglycerol kinase (n-C18:1) (rxn08300_c0), EC 2.7.1.107
   1 2 Diacyl sn glycerol dioctadec 11 enoyl + ATP <-> ADP + 1 2 dioctadec 11 enoyl sn glycerol 3 phosphate  (cytosol_0)
   Genes: PN96_RS12560_CDS_1 or PN96_RS18075_CDS_1 or PN96_RS18075 or PN96_RS12560

192. CDP-diacylglycerol synthetase (n-C18:1) (rxn08312_c0), EC 2.7.7.41
   CTP + 1 2 dioctadec 11 enoyl sn glycerol 3 phosphate <-> PPi + H plus + CDP 1 2 dioctadec 11 enoylglycerol  (cytosol_0)
   Genes: PN96_RS02325

193. anteisoheptadecanoyl-phosphatidate cytidylyltransferase (rxn10221_c0), EC 2.7.7.41
   CTP + 1 2 dianteisoheptadecanoyl sn glycerol 3 phosphate <-> PPi + H plus + CDP 1 2 dianteisoheptadecanoylglycerol  (cytosol_0)
   Genes: PN96_RS02325

194. gamma glutamyltranspeptidase family protein (rxn02792_c0), EC 2.3.2.2
   L 3 Cyanoalanine + H plus + L_Glutamate -> CO2 + H2O + gamma Glutamyl 3 aminopropiononitrile  (cytosol_0)
   Genes: PN96_RS13920 or PN96_RS06395

195. Phosphatidylserine decarboxylase (n-C16:0) (rxn09200_c0), EC 4.1.1.65
   2 H plus + phosphatidylserine_dihexadecanoyl <-> CO2 + phosphatidylethanolamine_dihexadecanoyl  (cytosol_0)
   Genes: PN96_RS14650 or PN96_RS14650_CDS_1

196. Lysophospholipase L2 (2-acylglycerophosphoglycerol, n-C18:1) (rxn08851_c0), EC 3.1.1.5
   2 Acyl sn glycero 3 phosphoglycerol octadec 11 enoyl + H2O <-> H plus + Glycerophosphoglycerol + octadecenoate  (cytosol_0)
   Genes: PN96_RS14115 or PN96_RS14115_CDS_1

197. glycerol-3-phosphate acyltransferase (C18:1) (rxn08552_c0), EC 2.3.1.15
   2 H plus + Glycerol 3 phosphate + Octadecenoyl_ACP -> 1 octadec 11 enoyl sn glycerol 3 phosphate + ACP  (cytosol_0)
   Genes: PN96_RS14235 or (PN96_RS03540 and PN96_RS11590)

198. nitric oxide, NAD(P)H2:oxygen oxidoreductase (rxn03990_c0), EC 1.14.12.17
   NADH + 2 NO + 2 O2 <-> H plus + 2 Nitrate + NAD  (cytosol_0)
   Genes: PN96_RS14785

199. Carbamoyl-phosphate:L-lysine carbamoyltransferase (rxn01017_c0), EC 2.1.3.8
   Carbamoylphosphate + L_Lysine <-> H plus + L_Homocitrulline + Phosphate  (cytosol_0)
   Genes: PN96_RS18450_CDS_1

200. ATP:viomycin O-phosphotransferase (rxn02576_c0), EC 2.7.1.103
   ATP + Viomycin <-> H plus + O_Phosphoviomycin + ADP  (cytosol_0)
   Genes: PN96_RS18075_CDS_1 or PN96_RS12560_CDS_1 or PN96_RS12560 or PN96_RS18075

201. ATP:L-phenylalanine adenylyltransferase (rxn00486_c0), EC 2.7.7.54
   ATP + L_Phenylalanine <-> PPi + 2 H plus + N Adenylyl L phenylalanine  (cytosol_0)
   Genes: PN96_RS09215_CDS_1

202. NAD+:peptide-diphthamide N-(ADP-D-ribosyl)transferase (rxn06577_c0), EC 2.4.2.36
   Diphthamide + NAD <-> H plus + Nicotinamide + EF 2 N ADP D ribosyldiphthamide  (cytosol_0)
   Genes: PN96_RS01775 or PN96_RS01775_CDS_1

203. ATP:5-dehydro-2-deoxy-D-gluconate 6-phosphotransferase (rxn03932_c0)
   DKH + ATP <-> H plus + ADP + DKHP  (cytosol_0)
   Genes: (PN96_RS04805 or PN96_RS04790) and (PN96_RS04835_CDS_1 or PN96_RS04835)

204. isotetradecanoyl-phosphatidylserine decarboxylase (rxn10234_c0), EC 4.1.1.65
   Diisotetradecanoylphosphatidylserine + 2 H plus <-> CO2 + Diisotetradecanoylphosphatidylethanolamine  (cytosol_0)
   Genes: PN96_RS14650_CDS_1 or PN96_RS14650

205. ATP:protein-L-histidine N(pi)-phosphotransferase (rxn06197_c0), EC 2.7.13.1
   Protein_histidine + ATP <-> H plus + ADP + Protein N pros phosphohistidine  (cytosol_0)
   Genes: PN96_RS03415 or PN96_RS03415_CDS_1 or PN96_RS21805 or PN96_RS21805_CDS_1

206. ATP:L-glutamate 1-phosphotransferase (rxn00181_c0), EC 2.7.2.13
   H plus + ATP + L_Glutamate <-> L Glutamyl 1 phosphate + ADP  (cytosol_0)
   Genes: PN96_RS00920 or PN96_RS00920_CDS_1

207. Dimethylallyl-diphosphate:aspulvinone-E dimethylallyltransferase (rxn02693_c0), EC 2.5.1.35
   2 DMAPP + Aspulvinone_E <-> 2 PPi + 2 H plus + Aspulvinone_H  (cytosol_0)
   Genes: PN96_RS14230

208. 1-octadecanoyl-sn-glycerol 3-phosphate O-acyltransferase (n-C18:0) (rxn08088_c0), EC 2.3.1.51
   Octadecanoyl_ACP + 2 H plus + 1 octadecanoyl sn glycerol 3 phosphate -> 1 2 dioctadecanoyl sn glycerol 3 phosphate + ACP  (cytosol_0)
   Genes: PN96_RS08990 or PN96_RS00560_CDS_1 or PN96_RS00560 or PN96_RS18115

209. diacylglycerol kinase (n-C18:0) (rxn08299_c0), EC 2.7.1.107
   1 2 Diacyl sn glycerol dioctadecanoyl + ATP <-> 1 2 dioctadecanoyl sn glycerol 3 phosphate + ADP  (cytosol_0)
   Genes: PN96_RS12560 or PN96_RS18075 or PN96_RS18075_CDS_1 or PN96_RS12560_CDS_1

210. Lysophospholipase L1 (2-acylglycerophosphoglycerol, n-C12:0) (periplasm) (rxn08810_c0), EC 3.1.1.5
   1 Acyl sn glycero 3 phosphoglycerol dodecanoyl + H2O <-> H plus + ddca + Glycerophosphoglycerol  (cytosol_0)
   Genes: PN96_RS14115_CDS_1 or PN96_RS14115

211. 1-hexadec-7-enoyl-sn-glycerol 3-phosphate O-acyltransferase (n-C16:1) (rxn08087_c0), EC 2.3.1.51
   Hexadecenoyl_ACP + H plus + 1 hexadec 9 enoyl sn glycerol 3 phosphate -> 1 2 dihexadec 9 enoyl sn glycerol 3 phosphate + ACP  (cytosol_0)
   Genes: PN96_RS08990 or PN96_RS00560_CDS_1 or PN96_RS18115 or PN96_RS00560

212. diacylglycerol kinase (n-C16:1) (rxn08298_c0), EC 2.7.1.107
   1 2 Diacyl sn glycerol dihexadec 9 enoyl + ATP <-> ADP + 1 2 dihexadec 9 enoyl sn glycerol 3 phosphate  (cytosol_0)
   Genes: PN96_RS18075 or PN96_RS12560 or PN96_RS12560_CDS_1 or PN96_RS18075_CDS_1

213. Lysophospholipase L2 (2-acylglycerophosphotidate, n-C14:0) (rxn08818_c0), EC 3.1.1.5
   H2O + 2 tetradecanoyl sn glycerol 3 phosphate <-> 2 H plus + Myristic_acid + Glycerol 3 phosphate  (cytosol_0)
   Genes: PN96_RS14115 or PN96_RS14115_CDS_1

214. rxn06750 (rxn06750_c0), EC 2.4.99.8
   CMP N acetylneuraminate + GM2 <-> H plus + CMP + GD2  (cytosol_0)
   Genes: PN96_RS10215 or PN96_RS10215_CDS_1

215. ATP:cellobiose 6-phosphotransferase (rxn01049_c0), EC 2.7.1.85
   ATP + CELB <-> H plus + cellobiose 6 phoshate + ADP  (cytosol_0)
   Genes: PN96_RS08675 or PN96_RS08675_CDS_1

216. rxn11599 (rxn11599_c0), EC 3.5.2.6
   Benzylpenicilloic_acid + H plus <-> Penicillin_G + H2O  (cytosol_0)
   Genes: PN96_RS23145

217. malonate carboxy lyase biotin independentbiotin dependent (rxn12206_c0), EC 4.1.1.88, 4.1.1.89
   H plus + Malonate -> CO2 + Acetate  (cytosol_0)
   Genes: unknown gene and PN96_RS08120 and PN96_RS08130 and unknown genes and PN96_RS08110 and PN96_RS08115

218. nitric oxide, NADPH2:oxygen oxidoreductase (rxn03991_c0), EC 1.14.12.17
   2 NO + 2 O2 + NADPH <-> H plus + 2 Nitrate + NADP  (cytosol_0)
   Genes: PN96_RS14785

219. glycerol-3-phosphate acyltransferase (C14:1) (rxn08548_c0), EC 2.3.1.15
   Tetradecenoyl_ACP + 2 H plus + Glycerol 3 phosphate -> 1 tetradec 7 enoyl sn glycerol 3 phosphate + ACP  (cytosol_0)
   Genes: PN96_RS14235 or (PN96_RS11590 and PN96_RS03540)

220. Lysophospholipase L1 (2-acylglycerophosphotidate, n-C14:1) (periplasm) (rxn08798_c0), EC 3.1.1.5
   H2O + 1 tetradec 7 enoyl sn glycerol 3 phosphate -> 2 H plus + Glycerol 3 phosphate + tetradecenoate  (cytosol_0)
   Genes: PN96_RS14115 or PN96_RS14115_CDS_1

221. cyclic 2,3-diphosphoglycerate synthase (rxn02362_c0), EC 4.6.1.-
   ATP + DPG <-> H plus + cDPG + ADP + Phosphate  (cytosol_0)
   Genes: PN96_RS01120_CDS_1 or PN96_RS01120

222. anteisoheptadecanoyl-phosphatidylserine decarboxylase (rxn10233_c0), EC 4.1.1.65
   Dianteisoheptadecanoylphosphatidylserine + 2 H plus <-> CO2 + Dianteisoheptadecanoylphosphatidylethanolamine  (cytosol_0)
   Genes: PN96_RS14650_CDS_1 or PN96_RS14650

223. CMP N acetylneuraminate alpha N acetylneuraminyl 2 3 beta D galactoside alpha 2 8 N acetylneuraminyltransferase (rxn06728_c0), EC 2.4.99.8
   CMP N acetylneuraminate + alpha N Acetylneuraminyl 2 3 beta D galactosyl R <-> H plus + CMP + alpha N Acetylneuraminyl 2 8 alpha N acetylneuraminyl 2 3 beta D galactosyl R  (cytosol_0)
   Genes: PN96_RS10215_CDS_1 or PN96_RS10215

224. Lysophospholipase L1 (2-acylglycerophosphoethanolamine, n-C18:0) (periplasm) (rxn08808_c0), EC 3.1.1.5
   H plus + H2O + L 2 Lysophosphatidylethanolamine -> ocdca + Glycerophosphoethanolamine  (cytosol_0)
   Genes: PN96_RS14115 or PN96_RS14115_CDS_1

225. Lysophospholipase L1 (2-acylglycerophosphoethanolamine, n-C14:1) (periplasm) (rxn08805_c0), EC 3.1.1.5
   1 Acyl sn glycero 3 phosphoethanolamine tetradec 7 enoyl + H2O <-> H plus + Glycerophosphoethanolamine + tetradecenoate  (cytosol_0)
   Genes: PN96_RS14115_CDS_1 or PN96_RS14115

226. Biotin sulfoxide reductase (rxn08178_c0)
   NADH + H plus + d biotin d sulfoxide <-> H2O + BIOT + NAD  (cytosol_0)
   Genes: PN96_RS16880

227. Biotin-amide amidohydrolase (rxn00794_c0), EC 3.5.1.12
   H2O + Biotin_amide <-> NH3 + BIOT  (cytosol_0)
   Genes: PN96_RS15715 or PN96_RS15000_CDS_1 or PN96_RS15000 or PN96_RS15785

228. S-Methyl-3-phospho-1-thio-D-glycerate phosphohydrolase (rxn03002_c0), EC 3.1.3.14
   H2O + S Methyl 3 phospho 1 thio D glycerate <-> H plus + S Methyl 1 thio D glycerate + Phosphate  (cytosol_0)
   Genes: PN96_RS14805 or PN96_RS14805_CDS_1

229. O-Succinyl-L-homoserine succinate-lyase (adding cysteine) (rxn01816_c0), EC 2.5.1.48
   H plus + Succinate + Cystathionine <-> L_Cysteine + O Succinyl L homoserine  (cytosol_0)
   Genes: PN96_RS14975 or PN96_RS14975_CDS_1

230. thiazole phosphate synthesis (rxn09310_c0)
   ATP + L_Cysteine + 1 deoxy D xylulose5 phosphate + L_Tyrosine -> 4 Hydroxy benzylalcohol + PPi + CO2 + AMP + 2 H plus + H2O + L_Alanine + 4 Methyl 5 2 phosphoethyl thiazole  (cytosol_0)
   Genes: unknown gene and PN96_RS13860 and PN96_RS13850 and unknown gene and PN96_RS13855 and unknown gene

231. ADP:alpha-D-aldose-1-phosphate adenylyltransferase (rxn06322_c0), EC 2.7.7.36
   beta L Aldose 1 phosphate + ADP <-> ADP_aldose + H plus + Phosphate  (cytosol_0)
   Genes: PN96_RS16440_CDS_1

232. isopentadecanoyl-phosphatidate cytidylyltransferase (rxn10223_c0), EC 2.7.7.41
   CTP + 1 2 diisopentadecanoyl sn glycerol 3 phosphate <-> PPi + H plus + CDP 1 2 diisopentadecanoylglycerol  (cytosol_0)
   Genes: PN96_RS02325

233. 3-Hydroxy-2-methylpropanoate:NAD+ oxidoreductase (rxn01480_c0), EC 1.1.1.31
   3_Hydroxyisobutyrate + NAD <-> NADH + H plus + 3 Oxo 2 methylpropanoate  (cytosol_0)
   Genes: (PN96_RS21735_CDS_1 or PN96_RS19335_CDS_1 or PN96_RS19335 or PN96_RS21735) or (PN96_RS13415 or PN96_RS02850 or PN96_RS18945_CDS_1) or (PN96_RS19335 or PN96_RS19335_CDS_1 or PN96_RS21735_CDS_1 or PN96_RS21735)

234. Phosphatidylserine decarboxylase (n-C14:1) (rxn09199_c0), EC 4.1.1.65
   2 H plus + phosphatidylserine ditetradec 7 enoyl <-> CO2 + phosphatidylethanolamine ditetradec 7 enoyl  (cytosol_0)
   Genes: PN96_RS14650 or PN96_RS14650_CDS_1

235. Dihydrolipoamide:NAD+ oxidoreductase (rxn01241_c0), EC 1.8.1.4
   Dihydrolipoamide + NAD <-> Lipoamide + NADH + H plus  (cytosol_0)
   Genes: PN96_RS01375 or PN96_RS22095

236. L-Histidinol:NAD+ oxidoreductase (rxn00859_c0), EC 1.1.1.23
   L_Histidinol + H2O + 2 NAD <-> 2 NADH + L_Histidine + 3 H plus  (cytosol_0)
   Genes: PN96_RS07900_CDS_1 or PN96_RS07900